Starch and sucrose metabolism - Haemophilus influenzae Hi375
KEGG pathway hih00500
Organism: Haemophilus influenzae Hi375 (Prokaryotes > Bacteria > other Gammaproteobacteria > Haemophilus)
Derived from the reference map by orthology, which does not show that the pathway is active here.
Class: Metabolism > Carbohydrate metabolism

Glycogen biosynthesis, glucose-1P => glycogen/starch (module M00854, complete in this genome):
Step 1: D-Glucose 1-phosphate => UDP-glucose. UTP + D-Glucose 1-phosphate <=> Diphosphate + UDP-glucose (R00289, EC 2.7.7.9). Catalysed by UTP--glucose-1-phosphate uridylyltransferase: NF38_00880.
Step 2: UDP-glucose => Amylose. Reaction R00292. No gene is listed for this step.
Step 3: From the substrate of step 1: D-Glucose 1-phosphate => ADP-glucose. ATP + D-Glucose 1-phosphate <=> Diphosphate + ADP-glucose (R00948, EC 2.7.7.27). Catalysed by glucose-1-phosphate adenylyltransferase: glgC (NF38_06600).
Step 4: ADP-glucose => Amylose. ADP-glucose + Amylose <=> ADP + Amylose (R02421, EC 2.4.1.21). Catalysed by starch synthase: glgA (NF38_06605).
Step 5: Amylose <=> Starch (R02110, EC 2.4.1.18). Catalysed by 1,4-alpha-glucan branching enzyme: NF38_06590.

Further reactions:
* Starch => D-Glucose 1-phosphate. Starch + Orthophosphate <=> Amylose + D-Glucose 1-phosphate (R02111, EC 2.4.1.1). Catalysed by glycogen phosphorylase: NF38_06610; 4-alpha-glucanotransferase: NF38_06585; glycogen debranching enzyme: NF38_06595.
* D-Glucose 6-phosphate <=> D-Fructose 6-phosphate (R00771, EC 5.3.1.9). Catalysed by glucose-6-phosphate isomerase: NF38_07675.
* alpha,alpha-Trehalose => alpha,alpha'-Trehalose 6-phosphate. alpha,alpha-Trehalose + Protein N(pi)-phospho-L-histidine <=> alpha,alpha'-Trehalose 6-phosphate + Protein histidine (R02780, EC 2.7.1.201). Catalysed by sugar PTS system EIIA component: NF38_05670.
* Maltose => Maltose 6'-phosphate. Protein N(pi)-phospho-L-histidine + Maltose <=> Protein histidine + Maltose 6'-phosphate (R04111, EC 2.7.1.208). Catalysed by sugar PTS system EIIA component: NF38_05670.
* Maltose => D-Glucose + Amylose. Amylose + n D-Glucose <=> n Maltose (R05196, EC 2.4.1.25). Catalysed by 4-alpha-glucanotransferase: NF38_06585.

Modules complete in this genome:
* Glycogen biosynthesis, glucose-1P => glycogen/starch (M00854)
